Pyrimidine metabolism in Streptococcus sp. A12
Subsystem of 1759399.3 (emmamglass/PATHGENN), a genome-scale metabolic model of Streptococcus sp. A12. It holds 59 reactions and 48 genes.
The model file names no subsystems; reactions are grouped by the subsystem or pathway that their identifiers have in BiGG, VMH, KEGG or MetaCyc, so a group may be only a fragment of its pathway.
Gene identifiers with a prefix, such as bana:BARAN1_0251, appear to be sequence matches in KEGG and can belong to other species.

reaction | equation | compartment | EC | gene rule | PMID
Cytidine-5'-Monophosphate Phosphohydrolase | CMP + H2O => Phosphate + Cytidine | cytosol | 3.1.3.5, 3.1.3.91 | bana:BARAN1_0251 or ski:D7D50_06130 | -
Cytidine Deaminase | Cytidine + H2O + H+ <=> Uridine + NH3 | cytosol | 3.5.4.5 | stra:ATM98_03555 or sagp:V193_04415 | -
ITP:uridine 5'-phosphotransferase | ITP + Uridine <=> H+ + IDP + UMP | cytosol | 2.7.1.48 | stra:ATM98_01525 | -
ITP:cytidine 5'-phosphotransferase | ITP + Cytidine <=> CMP + H+ + IDP | cytosol | 2.7.1.48 | stra:ATM98_01525 | -
Rxnqt-4150 | UMP + H2O => Phosphate + Uridine | cytosol | 3.1.3.5 | bana:BARAN1_0251 or ski:D7D50_06130 | -
dUTP:uridine 5'-phosphotransferase | Uridine + dUTP <=> H+ + UMP + dUDP | cytosol | 2.7.1.48 | stra:ATM98_01525 | -
Ump Kinase | ATP + H+ + UMP <=> ADP + UDP | cytosol | 2.7.4.14, 2.7.4.22, 2.7.4.4 | stra:ATM98_03365 or sig:N596_04650 | -
dGTP:uridine 5'-phosphotransferase | dGTP + Uridine <=> H+ + UMP + dGDP | cytosol | 2.7.1.48 | stra:ATM98_01525 | -
GTP:uridine 5'-phosphotransferase | GTP + Uridine <=> GDP + H+ + UMP | cytosol | 2.7.1.48 | stra:ATM98_01525 | -
UTP:uridine 5'-phosphotransferase | UTP + Uridine <=> UDP + H+ + UMP | cytosol | 2.7.1.48 | stra:ATM98_01525 | -
dCTP:uridine 5'-phosphotransferase | Uridine + dCTP <=> H+ + UMP + dCDP | cytosol | 2.7.1.48 | stra:ATM98_01525 | -
dTTP:uridine 5'-phosphotransferase | Uridine + TTP <=> H+ + UMP + dTDP | cytosol | 2.7.1.48 | stra:ATM98_01525 | -
ATP:uridine 5'-phosphotransferase | ATP + Uridine <=> ADP + H+ + UMP | cytosol | 2.7.1.48 | stra:ATM98_01525 | -
dATP:uridine 5'-phosphotransferase | dATP + Uridine <=> H+ + UMP + dADP | cytosol | 2.7.1.48 | stra:ATM98_01525 | -
dATP:cytidine 5'-phosphotransferase | dATP + Cytidine <=> CMP + H+ + dADP | cytosol | 2.7.1.48 | stra:ATM98_01525 | -
Thymidylate Kinase | ATP + H+ + dTMP <=> dTDP + ADP | cytosol | 2.7.4.12, 2.7.4.13, 2.7.4.9 | mmar:MODMU_0688 or stra:ATM98_04425 or now:GBF35_50540 or plan:A1s21148_00165 | -
dTTP:cytidine 5'-phosphotransferase | TTP + Cytidine <=> CMP + H+ + dTDP | cytosol | 2.7.1.48 | stra:ATM98_01525 | -
2'-Deoxycytidine diphosphate:oxidized-thioredoxin 2'-oxidoreductase | CDP + trdrd <=> dCDP + H2O + trdox | cytosol | 1.17.4.1 | beba:BWI17_10980 or stra:ATM98_01090 or jpo:G7058_09485 or stra:ATM98_01085 or abi:Aboo_1160 | -
Cytidylate Kinase | ATP + H+ + dCMP <=> ADP + dCDP | cytosol | 2.7.4.14, 2.7.4.25 | stra:ATM98_03365 | -
dCDP nucleotidohydrolase | H2O + dCDP => Phosphate + 2 H+ + dCMP | cytosol | 3.6.1.12, 3.6.1.6 | hrb:Hrubri_0506 | -
5'-Nucleotidase (Dcmp) | dCMP + H2O => Phosphate + Deoxycytidine | cytosol | 3.1.3.-, 3.1.3.5 | bana:BARAN1_0251 or ski:D7D50_06130 | -
Deoxycytidine aminohydrolase | Deoxycytidine + H2O + H+ <=> Deoxyuridine + NH3 | cytosol | 3.5.4.14, 3.5.4.5 | stra:ATM98_03555 or sagp:V193_04415 | -
deoxyuridine:orthophosphate 2-deoxy-D-ribosyltransferase | Phosphate + Deoxyuridine <=> Uracil + deoxyribose-1-phosphate | cytosol | 2.4.2.1, 2.4.2.23, 2.4.2.3 | stra:ATM98_02045 or stra:ATM98_02035 or spoa:EQM13_03920 or stra:ATM98_03565 | -
UMP diphosphorylase | Uracil + PRPP => PPi + H+ + UMP | cytosol | 2.4.2.9 | sig:N596_02865 or stra:ATM98_04475 | -
Uridine:Phosphate Alpha-D-Ribosyltransferase | Phosphate + Uridine <=> Uracil + Ribose 1-phosphate | cytosol | 2.4.2.2, 2.4.2.3 | spoa:EQM13_03920 or stra:ATM98_03565 | -
Cytidine:orthophosphate alpha-D-ribosyltransferase | Cytosine + Ribose 1-phosphate => Phosphate + Cytidine | cytosol | 2.4.2.2 | stra:ATM98_03565 | -
dCTP:cytidine 5'-phosphotransferase | dCTP + Cytidine <=> CMP + H+ + dCDP | cytosol | 2.7.1.48 | stra:ATM98_01525 | -
UTP:cytidine 5'-phosphotransferase | UTP + Cytidine <=> UDP + CMP + H+ | cytosol | 2.7.1.48 | stra:ATM98_01525 | -
dUTP:cytidine 5'-phosphotransferase | dUTP + Cytidine <=> CMP + H+ + dUDP | cytosol | 2.7.1.48 | stra:ATM98_01525 | -
2'-Deoxyuridine 5'-diphosphate:oxidized-thioredoxin | UDP + trdrd <=> dUDP + trdox + H2O | cytosol | 1.17.4.1 | beba:BWI17_10980 or stra:ATM98_01090 or jpo:G7058_09485 or stra:ATM98_01085 or abi:Aboo_1160 | -
ATP:dUMP phosphotransferase | ATP + H+ + dUMP <=> ADP + dUDP | cytosol | 2.7.4.4, 2.7.4.9 | mmar:MODMU_0688 or stra:ATM98_04425 or now:GBF35_50540 or plan:A1s21148_00165 | -
Thioredoxin Reductase (Nadph) | NADPH + H+ + trdox <=> NADP + trdrd | cytosol | 1.6.4.5, 1.8.1.9 | msal:DSM43276_02439 or pnu:Pnuc_0382 or rha:RHA1_ro08878 or stra:ATM98_09050 or elt:FGE20_09960 | -
dGTP:cytidine 5'-phosphotransferase | dGTP + Cytidine <=> CMP + H+ + dGDP | cytosol | 2.7.1.48 | stra:ATM98_01525 | -
ATP:cytidine 5'-phosphotransferase | ATP + Cytidine <=> ADP + CMP + H+ | cytosol | 2.7.1.-, 2.7.1.213, 2.7.1.48 | stra:ATM98_01525 | -
GTP:cytidine 5'-phosphotransferase | GTP + Cytidine <=> GDP + CMP + H+ | cytosol | 2.7.1.-, 2.7.1.48 | stra:ATM98_01525 | -
Thymidine:Phosphate Deoxy-Alpha-D-Ribosyltransferase | Phosphate + Thymidine <=> Thymine + deoxyribose-1-phosphate | cytosol | 2.4.2.2, 2.4.2.4 | stra:ATM98_03565 | -
ATP:deoxyuridine 5'-phosphotransferase | ATP + Deoxyuridine <=> ADP + H+ + dUMP | cytosol | 2.7.1.21 | stra:ATM98_02555 | -
5'-Nucleotidase (Dump) | dUMP + H2O => Phosphate + Deoxyuridine | cytosol | 3.1.3.5 | bana:BARAN1_0251 or ski:D7D50_06130 | -
5,10-Methylenetetrahydrofolate:dUMP C-methyltransferase | 5-10-Methylenetetrahydrofolate + dUMP => Dihydrofolate + dTMP | cytosol | 2.1.1.45 | stra:ATM98_02720 | -
5'-nucleotidase (dTMP) | dTMP + H2O => Thymidine + Phosphate | cytosol | 3.1.3.35, 3.1.3.5 | bana:BARAN1_0251 or ski:D7D50_06130 | -
ATP:thymidine 5'-phosphotransferase | Thymidine + ATP <=> dTMP + ADP + H+ | cytosol | 2.7.1.21 | stra:ATM98_02555 | -
Dcmp Aminohydrolase | H2O + H+ + dCMP <=> NH3 + dUMP | cytosol | 3.5.4.12 | sip:N597_05495 | -
Dutp Pyrophosphatase | dUTP + H2O => PPi + 2 H+ + dUMP | cytosol | 3.6.1.19, 3.6.1.23 | hadh:FRZ61_49710 or stra:ATM98_04655 or stra:ATM98_06230 or ntr:B0W44_04475 or htq:FRZ44_51300 | -
CARBPSYN-RXN | H2O + 2 ATP + L-Glutamine + H2CO3 => 2 ADP + Phosphate + L-Glutamate + 2 H+ + Carbamoylphosphate | cytosol | 6.3.5.5 | stra:ATM98_02855 or stra:ATM98_02860 or haxi:HAALTHF_04080n | -
ASPCARBTRANS-RXN | L-Aspartate + Carbamoylphosphate => Phosphate + H+ + N-Carbamoyl-L-aspartate | cytosol | 2.1.3.2 | stra:ATM98_02865 | -
Dihydroorotase | N-Carbamoyl-L-aspartate + H+ <=> H2O + S-Dihydroorotate | cytosol | 3.5.2.3 | stra:ATM98_02110 | -
(S)-Dihydroorotate:Nad+ Oxidoreductase | S-Dihydroorotate + NAD <=> Orotate + NADH + H+ | cytosol | 1.3.1.14, 1.3.3.2 | stra:ATM98_02075 or pmx:PERMA_0405 | -
OPRT | PPi + H+ + Orotidylic acid <=> PRPP + Orotate | cytosol | 2.4.2.10 | stra:ATM98_02085 | -
Dihydroorotate Dehydrogenase (Ambiguous) | O2 + S-Dihydroorotate => H2O2 + Orotate | cytosol | 1.3.3.1, 1.3.98.1 | stra:ATM98_05310 | -
(Z)-3-ureidoacrylate-peracid amidohydrolase | (2Z)-3-(carbamoylamino)prop-2-eneperoxoic acid + H2O <=> (2Z)-3-aminoprop-2-eneperoxoic acid + H+ + Carbamate | cytosol | 3.5.1.-, 3.5.1.110 | nfn:NFRAN_0039 | -
Ureidoacrylate Amidohydrolase | (2Z)-3-(carbamoylamino)prop-2-enoate + H2O => (2Z)-3-aminoprop-2-enoate + H+ + Carbamate | cytosol | 3.5.1.110 | nfn:NFRAN_0039 | -
ODCase | Orotidylic acid + H+ => CO2 + UMP | cytosol | 4.1.1.23 | stra:ATM98_02080 | -
Cytidylate Kinase | ATP + CMP + H+ <=> ADP + CDP | cytosol | 2.7.4.14, 2.7.4.25 | stra:ATM98_03365 | -
3-Hydroxypropionate:Nadp+ Oxidoreductase | Hydracrylic acid + NADP <=> 3-Oxopropanoate + NADPH + H+ | cytosol | 1.1.1.-, 1.1.1.298 | stra:ATM98_04825 | -
2',3'-Cyclic UMP 3'-nucleotidohydrolase | 2',3'-Cyclic UMP + H2O <=> 3'-UMP + H+ | cytosol | 3.1.4.16 | ski:D7D50_06130 | -
3'-nucleotidase (3'-UMP) | H2O + 3'-UMP => Phosphate + Uridine | cytosol | 3.1.3.6 | ski:D7D50_06130 | -
2',3'-Cyclic CMP 3'-nucleotidohydrolase | 2',3'-Cyclic CMP + H2O <=> 3'-CMP + H+ | cytosol | 3.1.4.16 | ski:D7D50_06130 | -
3'-nucleotidase (3'-cMP) | H2O + 3'-CMP => Phosphate + Cytidine | cytosol | 3.1.3.6 | ski:D7D50_06130 | -
dCTP nucleotidohydrolase | dCTP + H2O => PPi + 2 H+ + dCMP | cytosol | 3.6.1.12, 3.6.1.65, 3.6.1.9 | hrb:Hrubri_0506 | -

Genes: stra:ATM98_03555, sagp:V193_04415, beba:BWI17_10980, stra:ATM98_01090, jpo:G7058_09485, stra:ATM98_01085, abi:Aboo_1160, bana:BARAN1_0251, ski:D7D50_06130, stra:ATM98_02720, hadh:FRZ61_49710, stra:ATM98_04655, stra:ATM98_06230, ntr:B0W44_04475, htq:FRZ44_51300, stra:ATM98_02075, pmx:PERMA_0405, stra:ATM98_02855, stra:ATM98_02860, haxi:HAALTHF_04080n, nfn:NFRAN_0039, mmar:MODMU_0688, stra:ATM98_04425, now:GBF35_50540, plan:A1s21148_00165, msal:DSM43276_02439, pnu:Pnuc_0382, rha:RHA1_ro08878, stra:ATM98_09050, elt:FGE20_09960, sig:N596_02865, stra:ATM98_04475, stra:ATM98_02045, stra:ATM98_02035, spoa:EQM13_03920, stra:ATM98_03565, stra:ATM98_02080, stra:ATM98_03365, sig:N596_04650, stra:ATM98_02555, stra:ATM98_02110, stra:ATM98_04825, stra:ATM98_02085, hrb:Hrubri_0506, stra:ATM98_05310, stra:ATM98_01525, stra:ATM98_02865, sip:N597_05495